Pyrimidine metabolism in Limosilactobacillus reuteri
Subsystem of Lreu_IRT (Lactobacillus_reuteri_MM41A_GEM), a genome-scale metabolic model of Limosilactobacillus reuteri. It holds 3 reactions and 2 genes.
The model file names no subsystems; reactions are grouped by the subsystem or pathway that their identifiers have in BiGG, VMH, KEGG or MetaCyc, so a group may be only a fragment of its pathway.

1. Pyrimidine-nucleoside phosphorylase (cytosine), EC 2.4.2.2
   Cytosine + Alpha-D-Ribose 1-phosphate ⇌ Cytidine + Phosphate  (cytosol)
   Genes: LRIRT_RS00575

2. ITP:cytidine 5'-phosphotransferase, EC 2.7.1.48
   Cytidine + ITP → CMP + H+ + IDP  (cytosol)
   Genes: LRIRT_RS06250

3. Uridine kinase (ITP:Uridine), EC 2.7.1.48
   ITP + Uridine → H+ + IDP + UMP  (cytosol)
   Genes: LRIRT_RS06250